Pathway: Arginine and proline metabolism - Campylobacter jejuni 32488
KEGG pathway cjz00330
Organism: Campylobacter jejuni 32488 (Prokaryotes > Bacteria > Campylobacterota > Campylobacter)
Projected from a reference pathway through KEGG orthologs, so not all of it need apply to this organism.
Class: Metabolism > Amino acid metabolism

Proline biosynthesis, glutamate => proline (module M00015, complete in this genome):
1. L-Glutamate => L-Glutamyl 5-phosphate. ATP + L-Glutamate <=> ADP + L-Glutamyl 5-phosphate (R00239, EC 2.7.2.11). Catalysed by glutamate 5-kinase: M635_04830.
2. L-Glutamyl 5-phosphate => L-Glutamate 5-semialdehyde. L-Glutamate 5-semialdehyde + Orthophosphate + NADP+ <=> L-Glutamyl 5-phosphate + NADPH + H+ (R03313, EC 1.2.1.41). Catalysed by glutamate-5-semialdehyde dehydrogenase: M635_07135.
3. L-Glutamate 5-semialdehyde <=> (S)-1-Pyrroline-5-carboxylate. L-Glutamate 5-semialdehyde <=> (S)-1-Pyrroline-5-carboxylate + H2O (R03314). Non-enzymatic.
4. (S)-1-Pyrroline-5-carboxylate <=> L-Proline. L-Proline + NADP+ <=> (S)-1-Pyrroline-5-carboxylate + NADPH + H+ (R01251, EC 1.5.1.2). Catalysed by pyrroline-5-carboxylate reductase: M635_01085.

Proline degradation, proline => glutamate (module M00970, complete in this genome):
1. L-Proline => (S)-1-Pyrroline-5-carboxylate. L-Proline + Quinone <=> (S)-1-Pyrroline-5-carboxylate + Hydroquinone (R01253, EC 1.5.5.2). Catalysed by RHH-type transcriptional regulator, proline utilization regulon repressor / proline dehydrogenase / delta 1-pyrroline-5-carboxylate dehydrogenase: M635_03205.
2. (S)-1-Pyrroline-5-carboxylate <=> L-Glutamate 5-semialdehyde. L-Glutamate 5-semialdehyde <=> (S)-1-Pyrroline-5-carboxylate + H2O (R03314). Non-enzymatic.
3. L-Glutamate 5-semialdehyde => L-Glutamate. L-Glutamate 5-semialdehyde + NADP+ + H2O <=> L-Glutamate + NADPH + H+ (R13148, EC 1.2.1.88). Catalysed by RHH-type transcriptional regulator, proline utilization regulon repressor / proline dehydrogenase / delta 1-pyrroline-5-carboxylate dehydrogenase: M635_03205.

Further reactions:
- L-Arginine => Agmatine. L-Arginine <=> Agmatine + CO2 (R00566, EC 4.1.1.19). Catalysed by arginine decarboxylase: M635_08125.
- (S)-1-Pyrroline-5-carboxylate <=> L-Proline. L-Proline + NAD+ <=> (S)-1-Pyrroline-5-carboxylate + NADH + H+ (R01248, EC 1.5.1.2). Catalysed by pyrroline-5-carboxylate reductase: M635_01085.
- Agmatine => N-Carbamoylputrescine. Agmatine + H2O <=> N-Carbamoylputrescine + Ammonia (R01416, EC 3.5.3.12). Catalysed by agmatine deiminase: M635_00245.
- N-Carbamoylputrescine => Putrescine. N-Carbamoylputrescine + H2O <=> Putrescine + CO2 + Ammonia (R01152, EC 3.5.1.53). Catalysed by N-carbamoylputrescine amidase: M635_00235.
- Agmatine => N1-[(S)-3-amino-3-carboxypropyl]agmatine. N1-[(S)-3-amino-3-carboxypropyl]agmatine + NADP+ + H2O <=> Agmatine + L-Aspartate 4-semialdehyde + NADPH + H+ (R13291, EC 1.5.1.55). Catalysed by carboxyaminopropylagmatine dehydrogenase: M635_05190.
- N1-[(S)-3-amino-3-carboxypropyl]agmatine => N1-(3-Aminopropyl)agmatine. N1-[(S)-3-amino-3-carboxypropyl]agmatine <=> N1-(3-Aminopropyl)agmatine + CO2 (R13284, EC 4.1.1.127). Catalysed by carboxyaminopropylagmatine decarboxylase: M635_03270.
- L-Glutamate 5-semialdehyde => L-Glutamate. L-Glutamate 5-semialdehyde + NAD+ + H2O <=> L-Glutamate + NADH + H+ (R00245, EC 1.2.1.88). Catalysed by RHH-type transcriptional regulator, proline utilization regulon repressor / proline dehydrogenase / delta 1-pyrroline-5-carboxylate dehydrogenase: M635_03205.
- (S)-1-Pyrroline-5-carboxylate => L-Glutamate. (S)-1-Pyrroline-5-carboxylate + NAD+ + 2 H2O <=> L-Glutamate + NADH + H+ (R00707, EC 1.2.1.88). Catalysed by RHH-type transcriptional regulator, proline utilization regulon repressor / proline dehydrogenase / delta 1-pyrroline-5-carboxylate dehydrogenase: M635_03205.
- L-1-Pyrroline-3-hydroxy-5-carboxylate => Hydroxyproline. Hydroxyproline + NAD+ <=> L-1-Pyrroline-3-hydroxy-5-carboxylate + NADH + H+ (R03291, EC 1.5.1.2). Catalysed by pyrroline-5-carboxylate reductase: M635_01085.
- L-1-Pyrroline-3-hydroxy-5-carboxylate => Hydroxyproline. Hydroxyproline + NADP+ <=> L-1-Pyrroline-3-hydroxy-5-carboxylate + NADPH + H+ (R03293, EC 1.5.1.2). Catalysed by pyrroline-5-carboxylate reductase: M635_01085.
- L-4-Hydroxyglutamate semialdehyde => L-erythro-4-Hydroxyglutamate. L-erythro-4-Hydroxyglutamate + NADH + H+ <=> L-4-Hydroxyglutamate semialdehyde + NAD+ + H2O (R05051, EC 1.2.1.88). Catalysed by RHH-type transcriptional regulator, proline utilization regulon repressor / proline dehydrogenase / delta 1-pyrroline-5-carboxylate dehydrogenase: M635_03205.
- L-erythro-4-Hydroxyglutamate => (4R)-4-Hydroxy-2-oxoglutarate. L-erythro-4-Hydroxyglutamate + 2-Oxoglutarate <=> (4R)-4-Hydroxy-2-oxoglutarate + L-Glutamate (R05052, EC 2.6.1.1). Catalysed by aspartate aminotransferase: M635_08115.
- L-1-Pyrroline-3-hydroxy-5-carboxylate => L-erythro-4-Hydroxyglutamate. L-1-Pyrroline-3-hydroxy-5-carboxylate + NAD+ + 2 H2O <=> L-erythro-4-Hydroxyglutamate + NADH + H+ (R04444, EC 1.2.1.88). Catalysed by RHH-type transcriptional regulator, proline utilization regulon repressor / proline dehydrogenase / delta 1-pyrroline-5-carboxylate dehydrogenase: M635_03205.
- L-1-Pyrroline-3-hydroxy-5-carboxylate => L-erythro-4-Hydroxyglutamate. L-1-Pyrroline-3-hydroxy-5-carboxylate + NADP+ + 2 H2O <=> L-erythro-4-Hydroxyglutamate + NADPH + H+ (R04445, EC 1.2.1.88). Catalysed by RHH-type transcriptional regulator, proline utilization regulon repressor / proline dehydrogenase / delta 1-pyrroline-5-carboxylate dehydrogenase: M635_03205.

Modules complete in this genome:
- Proline biosynthesis, glutamate => proline (M00015)
- Proline degradation, proline => glutamate (M00970)
